One subsystem of AGORA2 Enterococcus faecalis 19116, a genome-scale metabolic model of Enterococcus faecalis 19116, version 2.01: 22 reactions and 19 genes.

1. Deoxyribokinase, EC 2.7.1.15
   ATP + 2-deoxy-D-ribose -> 2-deoxy-D-ribose 5-phosphate(2-) + ADP + H+  (cytosol)
   Genes: Q9K_RS13365

2. 2-Deoxy-D-ribose-5-phosphate acetaldehyde-lyase, EC 4.1.2.4
   2-deoxy-D-ribose 5-phosphate(2-) <-> Acetaldehyde + Glyceraldehyde 3-phosphate  (cytosol)
   Genes: Q9K_RS14375

3. Transketolase, EC 2.2.1.1
   alpha-D-Ribose 5-phosphate + D-xylulose 5-phosphate(2-) <-> Glyceraldehyde 3-phosphate + Sedoheptulose 7-phosphate  (cytosol)
   Genes: 1151195.3.2114_42.peg

4. Transketolase, EC 2.2.1.1
   D-Erythrose 4-phosphate + D-xylulose 5-phosphate(2-) <-> D-Fructose 6-phosphate + Glyceraldehyde 3-phosphate  (cytosol)
   Genes: 1151195.3.2114_42.peg

5. ATPSedoheptulose 7-phosphate 1-phosphotransferase, EC 2.7.1.11
   ATP + Sedoheptulose 7-phosphate -> ADP + H+ + Sedoheptulose 1,7-bisphosphate  (cytosol)
   Genes: Q9K_RS11855

6. Sedoheptulose 1,7-bisphosphate D-glyceraldehyde-3-phosphate-lyase, EC 4.1.2.13
   Sedoheptulose 1,7-bisphosphate <-> Dihydroxyacetone phosphate + D-Erythrose 4-phosphate  (cytosol)
   Genes: Q9K_RS15795

7. 2-Deoxy-D-Ribose 1-Phosphate 1, 5-Phosphomutase Ec:5.4.2.7
   2-Deoxy-D-ribose 1-phosphate <-> 2-deoxy-D-ribose 5-phosphate(2-)  (cytosol)
   Genes: Q9K_RS14335

8. glucose 6-phosphate dehydrogenase
   D-Glucose 6-phosphate + NADP+ -> 6-phospho-D-glucono-1,5-lactone + H+ + NADPH  (cytosol)
   Genes: Q9K_RS11655

9. 6-Phosphogluconolactonase, EC 3.1.1.31
   6-phospho-D-glucono-1,5-lactone + H2O -> 6-Phospho-D-gluconate + H+  (cytosol)
   Genes: 1151195.3.212_32.peg

10. 6-phosphogluconate dehydratase, EC 4.2.1.12
   6-Phospho-D-gluconate -> 2-Dehydro-3-deoxy-D-gluconate 6-phosphate + H2O  (cytosol)

11. 2-dehydro-3-deoxy-phosphogluconate aldolase, EC 4.1.2.14
   2-Dehydro-3-deoxy-D-gluconate 6-phosphate -> Glyceraldehyde 3-phosphate + Pyruvate  (cytosol)

12. Phosphogluconate Dehydrogenase, EC 1.1.1.351, 1.1.1.44
   6-Phospho-D-gluconate + NADP+ -> CO2 + NADPH + D-ribulose 5-phosphate(2-)  (cytosol)
   Genes: 1151195.3.1662_18.peg or 1151195.3.2311_18.peg

13. Ribulose 5-Phosphate 3-Epimerase, EC 5.1.3.1
   D-ribulose 5-phosphate(2-) <-> D-xylulose 5-phosphate(2-)  (cytosol)
   Genes: Q9K_RS12635 or Q9K_RS17190

14. Ribose-5-Phosphate Isomerase, EC 5.3.1.6
   alpha-D-Ribose 5-phosphate <-> D-ribulose 5-phosphate(2-)  (cytosol)
   Genes: Q9K_RS14285

15. Glucose dehydrogenase (ubiquinone-8 as acceptor)
   D-glucose [extracellular space] + H2O [extracellular space] + Ubiquinone-8 [cytosol] -> D-gluconate [extracellular space] + H+ [extracellular space] + Ubiquinol-8 [cytosol]

16. gluconokinase, EC 2.7.1.12
   ATP + D-gluconate -> 6-Phospho-D-gluconate + ADP + H+  (cytosol)
   Genes: Q9K_RS12145

17. beta-D-Glucose:NAD+ 1-oxoreductase, EC 1.1.1.47
   beta D-glucose + NAD+ <-> Gluconolactone + H+ + NADH  (cytosol)
   Genes: 1151195.3.2722_16.peg or 1151195.3.556_16.peg

18. beta-D-Glucose:NADP+ 1-oxoreductase, EC 1.1.1.47
   beta D-glucose + NADP+ <-> Gluconolactone + H+ + NADPH  (cytosol)
   Genes: 1151195.3.2722_16.peg or 1151195.3.556_16.peg

19. Phosphopentomutase, EC 5.4.2.-, 5.4.2.2, 5.4.2.7
   alpha-D-Ribose 1-phosphate <-> alpha-D-Ribose 5-phosphate  (cytosol)
   Genes: Q9K_RS14335

20. Phosphoribosylpyrophosphate Synthetase, EC 2.7.6.1
   ATP + alpha-D-Ribose 5-phosphate <-> AMP + H+ + 5-Phospho-alpha-D-ribose 1-diphosphate  (cytosol)
   Genes: Q9K_RS05225 or Q9K_RS12445

21. Ribokinase, EC 2.7.1.15
   ATP + D-ribose -> ADP + H+ + alpha-D-Ribose 5-phosphate  (cytosol)
   Genes: Q9K_RS13365

22. Xylulokinase, EC 2.7.1.17
   ATP + D-xylulose -> ADP + H+ + D-xylulose 5-phosphate(2-)  (cytosol)
   Genes: Q9K_RS09435

Genes: Q9K_RS13365, Q9K_RS14375, Q9K_RS15795, Q9K_RS11655, 1151195.3.1662_18.peg, 1151195.3.2311_18.peg, Q9K_RS12145, 1151195.3.2722_16.peg, 1151195.3.556_16.peg, Q9K_RS11855, 1151195.3.212_32.peg, Q9K_RS14335, Q9K_RS05225, Q9K_RS12445, Q9K_RS12635, Q9K_RS17190, Q9K_RS14285, 1151195.3.2114_42.peg, Q9K_RS09435

Subsystem: Pentose phosphate pathway